Arginine and proline metabolism in Escherichia coli N1
Subsystem of AGORA2 Escherichia coli N1, a genome-scale metabolic model of Escherichia coli N1, version 2.01. It holds 44 reactions and 64 genes.

1. 1-Pyrroline-4-hydroxy-2-carboxylate aminohydrolase (decyclizing) (1P4H2CBXLAH), EC 3.5.4.22
   1-Pyrroline-4-hydroxy-2-carboxylate + H2O + H+ ⇌ 2,5-Dioxopentanoate + Ammonium  (cytosol)
   Genes: ECN1_RS20255

2. 5-deoxyadenosine nuclosidase (5DOAN)
   5-Deoxyadenosine + H2O → 5-deoxyribose + Adenine  (cytosol)

3. Trans-aconitate methyltransferase (ACONMT), EC 2.1.1.144
   trans-Aconitate + S-Adenosyl-L-methionine → E-3-carboxy-2-pentenedioate 6-methyl ester + S-Adenosyl-L-homocysteine  (cytosol)
   Genes: WP_001286568.1 or ECN1_RS15250

4. S-Adenosyl-L-methionine:[myelin-basic-protein]-arginine N-omega methyltransferase (MBPAOMT)
   S-Adenosyl-L-methionine + [Myeline basic protein] L-arginine ⇌ S-Adenosyl-L-homocysteine + H+ + [Myeline basic protein] N(omega)-methyl-L-arginine  (cytosol)
   Genes: WP_000096011.1

5. acetylornithine transaminase (ACOTA), EC 2.6.1.11
   N(2)-acetyl-L-ornithine + 2-Oxoglutarate ⇌ 2-acetamido-5-oxopentanoate + L-glutamate  (cytosol)
   Genes: 1005567.3.4118_7.peg

6. glutamate 5-kinase (GLU5K), EC 2.7.2.11
   ATP + L-glutamate → ADP + L-Glutamate 5-phosphate  (cytosol)
   Genes: 1005567.3.334.peg

7. Glutamate-5-semialdehyde dehydrogenase, reversible (G5SDr), EC 1.2.1.41
   L-Glutamate 5-phosphate + H+ + NADPH ⇌ L-Glutamate 5-semialdehyde + NADP+ + phosphate  (cytosol)
   Genes: 1005567.3.335.peg

8. ornithine transacetylase (ORNTAC), EC 2.3.1.35
   N(2)-acetyl-L-ornithine + L-glutamate ⇌ N-acetyl-L-glutamate(2-) + Ornithine  (cytosol)
   Genes: 1005567.3.4117_17.peg

9. acetylglutamate kinase (ACGK), EC 2.7.2.8
   N-acetyl-L-glutamate(2-) + ATP → N-acetyl-L-gamma-glutamyl phosphate(3-) + ADP  (cytosol)
   Genes: (WP_001491436.1 or ECN1_RS03110) or (WP_001491436.1 or ECN1_RS03110)

10. L-Arginine:glycine amidinotransferase (ARGAMDTR)
   4-Aminobutanoate + L-arginine ⇌ 4-Guanidinobutanoate + Ornithine  (cytosol)
   Genes: ECN1_RS03170 or ECN1_RS18255 or WP_001003711.1 or ECN1_RS10290 or ECN1_RS01140

11. 4-Guanidinobutanoate amidinohydrolase (4GBTAH)
   4-Guanidinobutanoate + H2O ⇌ 4-Aminobutanoate + Urea  (cytosol)
   Genes: WP_001490847.1 or ECN1_RS20640

12. Adenosylmethionine Decarboxylase (ADMDC), EC 4.1.1.50
   S-Adenosyl-L-methionine + H+ → S-Adenosylmethioninamine + CO2  (cytosol)
   Genes: ECN1_RS21430

13. allophanate hydrolase (ALPHNH), EC 3.5.1.54
   Allophanate + H2O + 3 H+ → 2 CO2 + 2 Ammonium  (cytosol)
   Genes: ECN1_RS19025 and ECN1_RS19020

14. amidase (AMID), EC 3.5.1.4
   4-Guanidinobutanamide + H2O → 4-Guanidinobutanoate + Ammonium  (cytosol)
   Genes: ECN1_RS20935

15. amidase (AMID2), EC 3.5.1.4
   H2O + 2-Phenylacetamide → Ammonium + phenylacetate  (cytosol)
   Genes: ECN1_RS20935

16. amidase (AMID4), EC 3.5.1.4
   Acetamide + H2O → Acetate + Ammonium  (cytosol)
   Genes: ECN1_RS20935

17. amidase (AMID5), EC 3.5.1.4
   Acrylamide + H2O → acrylate + Ammonium  (cytosol)
   Genes: ECN1_RS20935

18. arginine decarboxylase (ARGDC), EC 4.1.1.19
   L-arginine + H+ → agmatinium(2+) + CO2  (cytosol)
   Genes: ECN1_RS02370 or ECN1_RS08020 or (WP_000978646.1 or WP_001295380.1)

19. agmatinase (AGMT), EC 3.5.3.11
   agmatinium(2+) + H2O → Putrescine + Urea  (cytosol)
   Genes: WP_000105566.1 or ECN1_RS08030

20. Spermidine:putrescine 4-aminobutyltransferase (PSCNABT)
   Putrescine + Spermidine ⇌ trimethylenediaminium + Homospermidine  (cytosol)
   Genes: ECN1_RS03225 or WP_001295694.1

21. Putrescine:putrescine 4-aminobutyltransferase (ammonia-forming) (PTRCABT)
   2 Putrescine ⇌ Homospermidine + Ammonium  (cytosol)
   Genes: WP_001295694.1 or ECN1_RS03225

22. Putrescine Transaminase (PTRCTA), EC 2.6.1.29
   2-Oxoglutarate + Putrescine → 4-Aminobutanal + L-glutamate  (cytosol)
   Genes: WP_001393570.1 or ECN1_RS07335

23. Arginine racemase (ARGR)
   L-arginine ⇌ D-arginine  (cytosol)
   Genes: ECN1_RS03700 or ECN1_RS10800

24. Arginine succinyltransferase (AST), EC 2.3.1.109
   L-arginine + Succinyl-CoA → CoA + H+ + N2-Succinyl-L-arginine  (cytosol)
   Genes: WP_000989420.1 or ECN1_RS14265

25. Succinylarginine dihydrolase (SADH), EC 2.6.1.69
   2 H2O + 2 H+ + N2-Succinyl-L-arginine → CO2 + 2 Ammonium + N2-Succinyl-L-ornithine  (cytosol)
   Genes: ECN1_RS14275 or WP_000995005.1

26. Succinylornithine transaminase (SOTA), EC 2.6.1.81
   2-Oxoglutarate + N2-Succinyl-L-ornithine → L-glutamate + N2-Succinyl-L-glutamate 5-semialdehyde  (cytosol)
   Genes: ECN1_RS14260

27. Succinylglutamic semialdehyde dehydrogenase (SGSAD), EC 1.2.1.71
   H2O + NAD+ + N2-Succinyl-L-glutamate 5-semialdehyde → 2 H+ + NADH + N2-Succinyl-L-glutamate  (cytosol)
   Genes: ECN1_RS14270

28. Succinylglutamate desuccinylase (SGDS), EC 3.5.1.96
   H2O + N2-Succinyl-L-glutamate → L-glutamate + Succinate  (cytosol)
   Genes: (WP_000368506.1 or ECN1_RS14280) or (WP_000368506.1 or ECN1_RS14280)

29. Carbamate kinase (CBMK)
   ATP + CO2 + Ammonium → ADP + Carbamoyl phosphate + 2 H+  (cytosol)
   Genes: ECN1_RS20725 or WP_000855388.1 or ECN1_RS19740 or WP_000661676.1

30. N-acetylornithine carbamoyltransferase (ACOCT), EC 2.1.3.9
   N(2)-acetyl-L-ornithine + Carbamoyl phosphate → N-Acetyl-L-citrulline + phosphate  (cytosol)
   Genes: WP_000087276.1 or ECN1_RS08040 or WP_000098623.1 or ECN1_RS10285

31. Creatinine iminohydrolase (CRTNIH)
   creatinine + H2O + H+ ⇌ N-Methylhydantoin + Ammonium  (cytosol)
   Genes: WP_001176295.1 or ECN1_RS16145

32. L-Erythro-4-Hydroxyglutamate:2-Oxoglutarate Aminotransferase (EHGLAT), EC 2.6.1.1
   2-Oxoglutarate + erythro-4-hydroxy-L-glutamate(1-) → 4-hydroxy-2-oxoglutarate(2-) + L-glutamate  (cytosol)
   Genes: ECN1_RS12200 or WP_000462687.1

33. 2-dehydro-3-deoxy-phosphogluconate aldolase (DDPGA), EC 4.1.2.14
   4-hydroxy-2-oxoglutarate(2-) ⇌ glyoxylate + Pyruvate  (cytosol)
   Genes: (ECN1_RS13760 and ECN1_RS13760) or ECN1_RS13760

34. gamma-glutamyl-gamma aminobutyric acid dehydrogenase (GGGABADr), EC 1.2.1.-
   gamma-glutamyl-gamma-butyraldehyde + H2O + NADP+ ⇌ gamma-glutamyl-gamma aminobutyric acid + 2 H+ + NADPH  (cytosol)
   Genes: ECN1_RS16025 or (WP_000799951.1 or ECN1_RS05650)

35. Gamma-glutamyl-gamma aminobutyric acid dehydrogenase, NAD (GGGABARr), EC 1.2.1.-
   gamma-glutamyl-gamma-butyraldehyde + H2O + NAD+ ⇌ gamma-glutamyl-gamma aminobutyric acid + 2 H+ + NADH  (cytosol)
   Genes: ECN1_RS16025 or (WP_000799951.1 or ECN1_RS05650)

36. methylthioadenosine nucleosidase (MTAN), EC 3.2.2.16
   5-Methylthioadenosine + H2O → 5-Methylthio-D-ribose + Adenine  (cytosol)
   Genes: ECN1_RS21235 and ECN1_RS21235

37. L-ProlineNADP+ 5-oxidoreductase (P5CRyr), EC 1.5.1.2
   NADP+ + L-proline ⇌ 1-Pyrroline-5-carboxylate + 2 H+ + NADPH  (cytosol)
   Genes: ECN1_RS20400 or WP_001329774.1

38. L-ProlineNAD+ 5-Oxidoreductase (PRO1x), EC 1.5.1.2, 1.5.99.8
   NAD+ + L-proline → 1-Pyrroline-5-carboxylate + 2 H+ + NADH  (cytosol)
   Genes: ECN1_RS20400 or WP_001329774.1

39. Proline Dehydrogenase (PROD2), EC 1.5.-.-, 1.5.99.8
   FAD + L-proline → 1-Pyrroline-5-carboxylate + FADH2 + H+  (cytosol)
   Genes: ECN1_RS17470

40. Proline dehydrogenase (trans-4-Hydroxy-L-proline) (PROD3), EC 1.5.99.8
   trans-4-hydroxy-L-proline + FAD ⇌ L-1-Pyrroline-3-hydroxy-5-carboxylate + FADH2 + H+  (cytosol)
   Genes: ECN1_RS17470

41. Glutathionylspermidine amidase (GSPMDA), EC 3.5.1.78
   Glutathionylspermidine + H2O → Reduced glutathione + Spermidine  (cytosol)
   Genes: ECN1_RS07715

42. Glutathionylspermidine synthetase (GSPMDS), EC 6.3.1.8
   ATP + Reduced glutathione + Spermidine → ADP + Glutathionylspermidine + H+ + phosphate  (cytosol)
   Genes: ECN1_RS07715

43. Spermidine acetyltransferase (SPMDAT1), EC 2.3.1.57
   Acetyl-CoA + Spermidine → N(1)-acetylspermidinium(2+) + CoA + H+  (cytosol)
   Genes: WP_001138581.1 or ECN1_RS15075

44. Spermidine acetyltransferase (N8) (SPMDAT2), EC 2.3.1.57, 2.6.1.29
   Acetyl-CoA + Spermidine → CoA + H+ + N(8)-acetylspermidinium(2+)  (cytosol)
   Genes: WP_001138581.1 or ECN1_RS15075

Genes: ECN1_RS20255, WP_001490847.1, ECN1_RS20640, WP_001491436.1, ECN1_RS03110, WP_000087276.1, ECN1_RS08040, WP_000098623.1, ECN1_RS10285, WP_001286568.1, ECN1_RS15250, 1005567.3.4118_7.peg, ECN1_RS21430, WP_000105566.1, ECN1_RS08030, ECN1_RS19025, ECN1_RS19020, ECN1_RS20935, ECN1_RS03170, ECN1_RS18255, WP_001003711.1, ECN1_RS10290, ECN1_RS01140, ECN1_RS02370, ECN1_RS08020, WP_000978646.1, WP_001295380.1, ECN1_RS03700, ECN1_RS10800, WP_000989420.1, ECN1_RS14265, ECN1_RS20725, WP_000855388.1, ECN1_RS19740, WP_000661676.1, WP_001176295.1, ECN1_RS16145, ECN1_RS13760, ECN1_RS12200, WP_000462687.1, 1005567.3.335.peg, ECN1_RS16025, WP_000799951.1, ECN1_RS05650, 1005567.3.334.peg, ECN1_RS07715, WP_000096011.1, ECN1_RS21235, 1005567.3.4117_17.peg, ECN1_RS20400, WP_001329774.1, ECN1_RS17470, ECN1_RS03225, WP_001295694.1, WP_001393570.1, ECN1_RS07335, ECN1_RS14275, WP_000995005.1, WP_000368506.1, ECN1_RS14280, ECN1_RS14270, ECN1_RS14260, WP_001138581.1, ECN1_RS15075